HOT1A3_3OrMore_gapfill_model_SEED_model (wosnat/HOT1A3-model): Biotin metabolism
Organism: an organism or community that the file does not name
7 reactions and 5 genes.
The model file names no subsystems; reactions are grouped by the subsystem or pathway that their identifiers have in BiGG, VMH, KEGG or MetaCyc, so a group may be only a fragment of its pathway.

1. Biotin:CoA ligase (AMP-forming), EC 6.2.1.11, 6.3.4.10, 6.3.4.11
   ATP + BIOT → PPi + Biotinyl-5-AMP  (cytosol_0)
   Genes: ACZ81_RS16965

2. Biotinyl-5'-AMP:apo-[carboxylase] ligase (AMP-forming), EC 6.3.4.10, 6.3.4.11, 6.3.4.15
   Biotinyl-5-AMP + Apo-[carboxylase] ⇌ AMP + H+ + Holo-[carboxylase]  (cytosol_0)
   Genes: ACZ81_RS16965

3. 6 Carboxyhexanoyl CoA L alanine C carboxyhexanoyltransferase decarboxylating, EC 2.3.1.47
   L-Alanine + H+ + Pimeloyl-CoA → CoA + CO2 + 8-Amino-7-oxononanoate  (cytosol_0)
   Genes: ACZ81_RS06670

4. S-Adenosyl-L-methionine:8-amino-7-oxononanoate aminotransferase, EC 2.6.1.62
   S-Adenosyl-L-methionine + 8-Amino-7-oxononanoate ⇌ 7-8-Diaminononanoate + S-Adenosyl-4-methylthio-2-oxobutanoate  (cytosol_0)
   Genes: ACZ81_RS06660

5. 7,8-Diaminononanoate:carbon-dioxide cyclo-ligase, EC 6.3.3.3
   ATP + CO2 + 7-8-Diaminononanoate → ADP + Phosphate + 3 H+ + Dethiobiotin  (cytosol_0)
   Genes: ACZ81_RS06680

6. pimelyl acyl carrier protein methyl ester hydrolase, EC 3.1.1.85
   H2O + O-[S-(6-methoxycarbonylhexanoyl)pantetheine-4'-phosphoryl]-L-serine(1-) residue ⇌ Methanol + 7-Hydroxy-7-oxoheptanoyl-[acyl-carrier protein]  (cytosol_0)
   Genes: ACZ81_RS19470

7. RXN-11484, EC 2.3.1.47
   L-Alanine + H+ + 7-Hydroxy-7-oxoheptanoyl-[acyl-carrier protein] → CO2 + 8-Amino-7-oxononanoate + ACP  (cytosol_0)
   Genes: ACZ81_RS06670